Bacteroides_uniformis (ChildrenGutMicrobialGEMs): Vitamin B6 metabolism
Organism: Bacteroides uniformis
12 reactions.

- ATP + Pyridoxal ⇌ ADP + Pyridoxal phosphate in the cyrosol. ATP:pyridoxal 5'-phosphotransferase (EC 2.7.1.35), no gene assigned.
- ATP + PM ⇌ ADP + Pyridoxamine phosphate in the cyrosol. ATP:pyridoxal 5'-phosphotransferase (EC 2.7.1.35), no gene assigned.
- H2O + O2 + Pyridoxamine phosphate → Pyridoxal phosphate + NH3 + H2O2 in the cyrosol. Pyridoxamine-5'-phosphate:oxygen oxidoreductase (deaminating) (EC 1.4.3.5), no gene assigned.
- ATP + Pyridoxol ⇌ ADP + Pyridoxine phosphate in the cyrosol. ATP:pyridoxal 5'-phosphotransferase (EC 2.7.1.-), no gene assigned.
- O2 + Pyridoxine phosphate → Pyridoxal phosphate + H2O2 in the cyrosol. Pyridoxine 5-phosphate:oxygen oxidoreductase (deaminating) (EC 1.4.3.5), no gene assigned.
- H2O + 4-(Phosphonooxy)-threonine → H+ + Phosphate + 4-Hydroxy-L-threonine in the cyrosol. O-Phospho-4-hydroxy-L-threonine phospho-lyase (adding water) (EC 4.2.3.1), no gene assigned.
- H2O + NAD + D-Erythrose4-phosphate → 2 H+ + NADH + 4-Phosphoerythronate in the cyrosol. D-erythrose 4-phosphate:NAD+ oxidoreductase (EC 1.2.1.72), no gene assigned.
- NAD + 4-Phosphoerythronate ⇌ H+ + NADH + 2-Oxo-3-hydroxy-4-phosphobutanoate in the cyrosol. 4-phospho-D-erythronate:NAD+ 2-oxidoreductase (EC 1.1.1.290), no gene assigned.
- 2-Oxoglutarate + 4-(Phosphonooxy)-threonine ⇌ L-Glutamate + 2-Oxo-3-hydroxy-4-phosphobutanoate in the cyrosol. O-Phospho-4-hydroxy-L-threonine:2-oxoglutarate aminotransferase (EC 2.6.1.52), no gene assigned.
- NAD + 4-(Phosphonooxy)-threonine ⇌ H+ + NADH + 2-Amino-3-oxo-4-phosphonooxybutyrate in the cyrosol. NAD-dependent threonine 4-phosphate dehydrogenase (EC 1.1.1.262), no gene assigned.
- H+ + 2-Amino-3-oxo-4-phosphonooxybutyrate → CO2 + 3-Amino-2-oxopropyl phosphate in the cyrosol. rxn05116, encoded by unknown gene.
- 1-deoxy-D-xylulose5-phosphate + 3-Amino-2-oxopropyl phosphate → 2 H+ + 2 H2O + Phosphate + Pyridoxine phosphate in the cyrosol. pyridoxine 5'-phosphate synthase (EC 2.6.99.2), no gene assigned.